Valine  Leucine  and Isoleucine Metabolism in Saccharomyces cerevisiae S288C
Subsystem of Sc_iND750 (zenenhm85/FBA), a genome-scale metabolic model of Saccharomyces cerevisiae S288C. It holds 24 reactions and 15 genes.

1. 2 aceto 2 hydroxybutanoate synthase mitochondrial, EC 4.1.3.18
   2 Oxobutanoate + H + Pyruvate -> S 2 Aceto 2 hydroxybutanoate + CO2  (mitochondria)
   Genes: ILV6 and ILV2

2. ketol acid reductoisomerase 2 Aceto 2 hydroxybutanoate mitochondrial, EC 1.1.1.86
   S 2 Aceto 2 hydroxybutanoate + H + Nicotinamide adenine dinucleotide phosphate reduced -> R 2 3 Dihydroxy 3 methylpentanoate + NADP+  (mitochondria)
   Genes: ILV5

3. dihydroxy acid dehydratase 2 3 dihydroxy 3 methylpentanoate mitochondrial, EC 4.2.1.9
   R 2 3 Dihydroxy 3 methylpentanoate -> S 3 Methyl 2 oxopentanoate + H2O  (mitochondria)
   Genes: ILV3

4. isoleucine transaminase mitochondrial, EC 2.6.1.42
   2 Oxoglutarate + L Isoleucine <-> S 3 Methyl 2 oxopentanoate + L Glutamate  (mitochondria)
   Genes: BAT1

5. leucine transaminase mitochondrial, EC 2.6.1.6
   2 Oxoglutarate + L Leucine <-> 4 Methyl 2 oxopentanoate + L Glutamate  (mitochondria)
   Genes: BAT1

6. acetolactate synthase mitochondrial, EC 4.1.3.18
   H + 2 Pyruvate -> S 2 Acetolactate + CO2  (mitochondria)
   Genes: ILV6 and ILV2

7. acetohydroxy acid isomeroreductase mitochondrial, EC 1.1.1.86
   S 2 Acetolactate + H + Nicotinamide adenine dinucleotide phosphate reduced -> R 2 3 Dihydroxy 3 methylbutanoate + NADP+  (mitochondria)
   Genes: ILV5

8. dihydroxy acid dehydratase 2 3 dihydroxy 3 methylbutanoate mitochondrial, EC 4.2.1.9
   R 2 3 Dihydroxy 3 methylbutanoate -> 3 Methyl 2 oxobutanoate + H2O  (mitochondria)
   Genes: ILV3

9. 2 isopropylmalate synthase mitochondrial, EC 4.1.3.12
   3 Methyl 2 oxobutanoate + Acetyl CoA + H2O -> 3 Carboxy 3 hydroxy 4 methylpentanoate + CoA + H  (mitochondria)
   Genes: LEU4

10. isoleucine transaminase, EC 2.6.1.42
   2 Oxoglutarate + L Isoleucine <-> S 3 Methyl 2 oxopentanoate + L Glutamate  (cytosol)
   Genes: BAT2

11. leucine transaminase, EC 2.6.1.6
   2 Oxoglutarate + L Leucine <-> 4 Methyl 2 oxopentanoate + L Glutamate  (cytosol)
   Genes: BAT2

12. valine transaminase, EC 2.6.1.42
   2 Oxoglutarate + L Valine <-> 3 Methyl 2 oxobutanoate + L Glutamate  (cytosol)
   Genes: BAT2

13. 2 isopropylmalate synthase, EC 4.1.3.12
   3 Methyl 2 oxobutanoate + Acetyl CoA + H2O -> 3 Carboxy 3 hydroxy 4 methylpentanoate + CoA + H  (cytosol)
   Genes: LEU4 or LEU9

14. 2 isopropylmalate hydratase, EC 4.2.1.33
   2 Isopropylmaleate + H2O <-> 3 Carboxy 3 hydroxy 4 methylpentanoate  (cytosol)
   Genes: LEU1

15. Isoleucyl tRNA synthetase, EC 6.1.1.5
   ATP + L Isoleucine + tRNA Ile R -> AMP + L Isoleucyl tRNA Ile + Diphosphate  (cytosol)
   Genes: ILS1

16. isoleucyl tRNA synthetase mitochondrial, EC 6.1.1.5
   ATP + L Isoleucine + tRNA Ile R -> AMP + L Isoleucyl tRNA Ile + Diphosphate  (mitochondria)
   Genes: ISM1

17. 3 isopropylmalate dehydrogenase, EC 1.1.1.85
   3 Carboxy 2 hydroxy 4 methylpentanoate + NAD+ -> 3 Carboxy 4 methyl 2 oxopentanoate + H + Nicotinamide adenine dinucleotide reduced  (cytosol)
   Genes: LEU2

18. 2 Oxo 4 methyl 3 carboxypentanoate decarboxylation, EC 1.1.1.85
   3 Carboxy 4 methyl 2 oxopentanoate + H -> 4 Methyl 2 oxopentanoate + CO2  (cytosol)
   Genes: BAT2

19. 3 isopropylmalate dehydratase, EC 4.2.1.33
   3 Carboxy 2 hydroxy 4 methylpentanoate <-> 2 Isopropylmaleate + H2O  (cytosol)
   Genes: LEU1

20. Leucyl tRNA synthetase, EC 6.1.1.4
   ATP + L Leucine + tRNA Leu R -> AMP + L Leucyl tRNA Leu + Diphosphate  (cytosol)
   Genes: CDC60

21. leucyl tRNA synthetase mitochondrial, EC 6.1.1.4
   ATP + L Leucine + tRNA Leu R -> AMP + L Leucyl tRNA Leu + Diphosphate  (mitochondria)
   Genes: NAM2

22. 2 oxo 4 methyl 3 carboxypentanoate decarboxylation, EC 1.1.1.85
   3 Carboxy 4 methyl 2 oxopentanoate + H -> 4 Methyl 2 oxopentanoate + CO2  (mitochondria)
   Genes: BAT1

23. Valyl tRNA synthetase, EC 6.1.1.9
   ATP + tRNA Val R + L Valine -> AMP + Diphosphate + L Valyl tRNA Val  (cytosol)
   Genes: VAS1

24. valyl tRNA synthetase mitochondrial, EC 6.1.1.9
   ATP + tRNA Val R + L Valine -> AMP + Diphosphate + L Valyl tRNA Val  (mitochondria)
   Genes: VAS1